Gilliamella_apicola_wkB1GF (mSoraya/microbial_interactions): Pentose phosphate pathway
Organism: Gilliamella apicola
12 reactions and 12 genes.
The model file names no subsystems; reactions are grouped by the subsystem or pathway that their identifiers have in BiGG, VMH, KEGG or MetaCyc, so a group may be only a fragment of its pathway.

1. Glucose 6-phosphate dehydrogenase, EC 1.1.1.49
   D-Glucose 6-phosphate + Nicotinamide adenine dinucleotide phosphate ⇌ 6-phospho-D-glucono-1,5-lactone + H+ + Nicotinamide adenine dinucleotide phosphate - reduced  (cytosol)
   Genes: zwf [WP_025314712_1]

2. 6-phosphogluconolactonase, EC 3.1.1.31
   6-phospho-D-glucono-1,5-lactone + H2O → 6-Phospho-D-gluconate + H+  (cytosol)
   Genes: pgl [WP_025314713_1]

3. 6-phosphogluconate dehydratase, EC 4.2.1.12
   6-Phospho-D-gluconate → 2-Dehydro-3-deoxy-D-gluconate 6-phosphate + H2O  (cytosol)
   Genes: GAPWK_RS06245 [WP_025315400_1]

4. 2-dehydro-3-deoxy-phosphogluconate aldolase, EC 4.1.2.55
   2-Dehydro-3-deoxy-D-gluconate 6-phosphate → Glyceraldehyde 3-phosphate + Pyruvate  (cytosol)
   Genes: GAPWK_RS10290 [WP_025316143_1]

5. Transaldolase, EC 2.2.1.2
   Glyceraldehyde 3-phosphate + Sedoheptulose 7-phosphate ⇌ D-Erythrose 4-phosphate + D-Fructose 6-phosphate  (cytosol)
   Genes: tal [WP_025315786_1]

6. Sedoheptulose 1,7-bisphosphate D-glyceraldehyde-3-phosphate-lyase, EC 4.1.2.13
   Sedoheptulose 1,7-bisphosphate ⇌ Dihydroxyacetone phosphate + D-Erythrose 4-phosphate  (cytosol)
   Genes: fbaA [WP_025316519_1]

7. Transketolase, EC 2.2.1.1
   D-Erythrose 4-phosphate + D-Xylulose 5-phosphate ⇌ D-Fructose 6-phosphate + Glyceraldehyde 3-phosphate  (cytosol)
   Genes: tkt [WP_025315785_1]

8. Transketolase, EC 2.2.1.1
   Alpha-D-Ribose 5-phosphate + D-Xylulose 5-phosphate ⇌ Glyceraldehyde 3-phosphate + Sedoheptulose 7-phosphate  (cytosol)
   Genes: tkt [WP_025315785_1]

9. Phosphofructokinase (s7p), EC 2.7.1.11
   ATP + Sedoheptulose 7-phosphate → ADP + H+ + Sedoheptulose 1,7-bisphosphate  (cytosol)
   Genes: pfkA [WP_025314508_1]

10. Phosphogluconate dehydrogenase, EC 1.1.1.44
   6-Phospho-D-gluconate + Nicotinamide adenine dinucleotide phosphate → CO2 + Nicotinamide adenine dinucleotide phosphate - reduced + D-Ribulose 5-phosphate  (cytosol)
   Genes: gndA [WP_025314499_1]

11. Ribulose 5-phosphate 3-epimerase, EC 5.1.3.1
   D-Ribulose 5-phosphate ⇌ D-Xylulose 5-phosphate  (cytosol)
   Genes: rpe [WP_025316203_1] or rpe [WP_025316314_1]

12. Ribose-5-phosphate isomerase, EC 5.3.1.6
   Alpha-D-Ribose 5-phosphate ⇌ D-Ribulose 5-phosphate  (cytosol)
   Genes: rpiA [WP_025314549_1] or GAPWK_RS11150 [WP_025316308_1]

Genes: GAPWK_RS10290, GAPWK_RS06245, fbaA, zwf, gndA, pfkA, pgl, rpe, rpiA, GAPWK_RS11150, tal, tkt